# Biosynthesis of cofactors - Bacillus amyloliquefaciens CC178 (part 2 of 2)
KEGG pathway bamc01240
Organism: Bacillus amyloliquefaciens CC178 (Prokaryotes > Bacteria > Bacilli > Bacillus)
Derived from the reference map by orthology, which does not show that the pathway is active here.
Only part of this genome's gene assignments is listed here.

Lipoic acid biosynthesis, animals and bacteria, octanoyl-ACP => dihydrolipoyl-H => dihydrolipoyl-E2 (module M00883, complete in this genome)
3. Dihydrolipoylprotein => Enzyme N6-(dihydrolipoyl)lysine. Dihydrolipoylprotein + Lipoyl-carrier protein E2 <=> Glycine cleavage system H + Enzyme N6-(dihydrolipoyl)lysine (R12432, EC 2.3.1.204). Catalysed by lipoyl-[GcvH]:protein N-lipoyltransferase: U471_36270.

Heme biosynthesis, plants and bacteria, glutamate => heme (module M00121, partly present)
1. L-Glutamate => L-Glutamyl-tRNA(Glu). tRNA(Glu) + L-Glutamate + ATP <=> L-Glutamyl-tRNA(Glu) + Diphosphate + AMP (R05578, EC 6.1.1.24). Catalysed by nondiscriminating glutamyl-tRNA synthetase: U471_00990.
2. L-Glutamyl-tRNA(Glu) => (S)-4-Amino-5-oxopentanoate. Reaction R04109 (U471_26190), as in step 1 of module M00926.
3. (S)-4-Amino-5-oxopentanoate => 5-Aminolevulinate. Reaction R02272 (U471_08710), as in step 2 of module M00926.
4. 5-Aminolevulinate => Porphobilinogen. Reaction R00036 (U471_26150), as in step 3 of module M00926.
5. Porphobilinogen => Hydroxymethylbilane. Reaction R00084 (U471_26170), as in step 4 of module M00926.
6. Hydroxymethylbilane => Uroporphyrinogen III. Reaction R03165 (U471_03090), as in step 5 of module M00926.
7. Uroporphyrinogen III => Coproporphyrinogen III. Reaction R03197 (U471_10270), as in step 6 of module M00926.
8. Coproporphyrinogen III => Protoporphyrinogen IX. Reaction R03220 or R06895.
9. Protoporphyrinogen IX => Protoporphyrin. Protoporphyrinogen IX + 3 Oxygen <=> Protoporphyrin + 3 Hydrogen peroxide (R03222, EC 1.3.3.4). Catalysed by protoporphyrinogen/coproporphyrinogen III oxidase: U471_10290.
10. Protoporphyrin => Heme. Protoporphyrin + Fe2+ <=> Heme + 2 H+ (R00310, EC 4.98.1.1). Catalysed by protoporphyrin/coproporphyrin ferrochelatase: U471_10280.

Pimeloyl-ACP biosynthesis, BioC-BioH pathway, malonyl-ACP => pimeloyl-ACP (module M00572, partly present)
1. Malonyl-[acyl-carrier protein] => Malonyl-[acp] methyl ester. Reaction R09543.
2. Malonyl-[acp] methyl ester => 3-Ketoglutaryl-[acp] methyl ester. Malonyl-[acp] methyl ester + Malonyl-[acyl-carrier protein] <=> 3-Ketoglutaryl-[acp] methyl ester + CO2 + Acyl-carrier protein (R10115, EC 2.3.1.179). Catalysed by 3-oxoacyl-[acyl-carrier-protein] synthase II: U471_05760, U471_11300.
3. 3-Ketoglutaryl-[acp] methyl ester => 3-Hydroxyglutaryl-[acp] methyl ester. 3-Ketoglutaryl-[acp] methyl ester + NADPH + H+ <=> 3-Hydroxyglutaryl-[acp] methyl ester + NADP+ (R10116, EC 1.1.1.100). Catalysed by 3-oxoacyl-[acyl-carrier protein] reductase: U471_16140, U471_17120, U471_22770, U471_27410, U471_31100.
4. 3-Hydroxyglutaryl-[acp] methyl ester => Enoylglutaryl-[acp] methyl ester. 3-Hydroxyglutaryl-[acp] methyl ester <=> Enoylglutaryl-[acp] methyl ester + H2O (R10117, EC 4.2.1.59). Catalysed by 3-hydroxyacyl-[acyl-carrier-protein] dehydratase: U471_34940.
5. Enoylglutaryl-[acp] methyl ester => Glutaryl-[acp] methyl ester. Enoylglutaryl-[acp] methyl ester + NADPH + H+ <=> Glutaryl-[acp] methyl ester + NADP+ (R10118, EC 1.3.1.10). Catalysed by enoyl-[acyl-carrier protein] reductase I: U471_11700.
6. Glutaryl-[acp] methyl ester => 3-Ketopimeloyl-[acp] methyl ester. Glutaryl-[acp] methyl ester + Malonyl-[acyl-carrier protein] <=> 3-Ketopimeloyl-[acp] methyl ester + CO2 + Acyl-carrier protein (R10119, EC 2.3.1.179). Catalysed by 3-oxoacyl-[acyl-carrier-protein] synthase II: U471_05760, U471_11300.
7. 3-Ketopimeloyl-[acp] methyl ester => 3-Hydroxypimeloyl-[acp] methyl ester. 3-Ketopimeloyl-[acp] methyl ester + NADPH + H+ <=> 3-Hydroxypimeloyl-[acp] methyl ester + NADP+ (R10120, EC 1.1.1.100). Catalysed by 3-oxoacyl-[acyl-carrier protein] reductase: U471_16140, U471_17120, U471_22770, U471_27410, U471_31100.
8. 3-Hydroxypimeloyl-[acp] methyl ester => Enoylpimeloyl-[acp] methyl ester. 3-Hydroxypimeloyl-[acp] methyl ester <=> Enoylpimeloyl-[acp] methyl ester + H2O (R10121, EC 4.2.1.59). Catalysed by 3-hydroxyacyl-[acyl-carrier-protein] dehydratase: U471_34940.
9. Enoylpimeloyl-[acp] methyl ester => Pimeloyl-[acyl-carrier protein] methyl ester. Enoylpimeloyl-[acp] methyl ester + NADPH + H+ <=> Pimeloyl-[acyl-carrier protein] methyl ester + NADP+ (R10122, EC 1.3.1.10). Catalysed by enoyl-[acyl-carrier protein] reductase I: U471_11700.
10. Pimeloyl-[acyl-carrier protein] methyl ester => Pimeloyl-[acyl-carrier protein]. Reaction R09725.

Thiamine biosynthesis, prokaryotes, AIR (+ DXP/glycine) => TMP/TPP (module M00895, partly present)
1. Sulfur-carrier protein => Adenylyl-[sulfur-carrier protein]. Sulfur-carrier protein + ATP <=> Adenylyl-[sulfur-carrier protein] + Diphosphate (R07459, EC 2.7.7.73). Catalysed by sulfur carrier protein ThiS adenylyltransferase: U471_11680.
2. Adenylyl-[sulfur-carrier protein] => Thiocarboxy-[sulfur-carrier protein]. [Enzyme]-S-sulfanylcysteine + Adenylyl-[sulfur-carrier protein] + Reduced acceptor <=> AMP + Thiocarboxy-[sulfur-carrier protein] + [Enzyme]-cysteine + Acceptor (R07461, EC 2.8.1.4). Catalysed by tRNA uracil 4-sulfurtransferase: U471_27570.
3. New starting compound: Glycine => Iminoglycine. Glycine + Oxygen <=> Iminoglycine + Hydrogen peroxide (R07463, EC 1.4.3.19). Catalysed by glycine oxidase: U471_11650.
4. 1-Deoxy-D-xylulose 5-phosphate + Iminoglycine + Thiocarboxy-[sulfur-carrier protein] => 2-[(2R,5Z)-2-Carboxy-4-methylthiazol-5(2H)-ylidene]ethyl phosphate. 1-Deoxy-D-xylulose 5-phosphate + Iminoglycine + Thiocarboxy-[sulfur-carrier protein] <=> 2-[(2R,5Z)-2-Carboxy-4-methylthiazol-5(2H)-ylidene]ethyl phosphate + Sulfur-carrier protein + 2 H2O (R10247, EC 2.8.1.10). Catalysed by thiazole synthase: U471_11670.
5. 2-[(2R,5Z)-2-Carboxy-4-methylthiazol-5(2H)-ylidene]ethyl phosphate <=> 2-(2-Carboxy-4-methylthiazol-5-yl)ethyl phosphate (R09977, EC 5.3.99.10). Catalysed by thiazole tautomerase (transcriptional regulator TenI): U471_11640.
6. New starting compound: Aminoimidazole ribotide => 4-Amino-2-methyl-5-(phosphooxymethyl)pyrimidine. Aminoimidazole ribotide + S-Adenosyl-L-methionine <=> 4-Amino-2-methyl-5-(phosphooxymethyl)pyrimidine + 5'-Deoxyadenosine + L-Methionine + Formate + CO (R03472, EC 4.1.99.17). Catalysed by phosphomethylpyrimidine synthase: U471_08790.
7. 4-Amino-2-methyl-5-(phosphooxymethyl)pyrimidine => 4-Amino-5-hydroxymethyl-2-methylpyrimidine diphosphate. Reaction R04509.
8. 4-Amino-5-hydroxymethyl-2-methylpyrimidine diphosphate + 2-(2-Carboxy-4-methylthiazol-5-yl)ethyl phosphate => Thiamin monophosphate. 4-Amino-5-hydroxymethyl-2-methylpyrimidine diphosphate + 2-(2-Carboxy-4-methylthiazol-5-yl)ethyl phosphate <=> Thiamin monophosphate + Diphosphate + CO2 (R10712, EC 2.5.1.3). Catalysed by thiamine-phosphate pyrophosphorylase: U471_37000.
9. Thiamin monophosphate => Thiamin diphosphate. ATP + Thiamin monophosphate <=> ADP + Thiamin diphosphate (R00617, EC 2.7.4.16). Catalysed by thiamine-monophosphate kinase: U471_06070.

De novo pyrimidine biosynthesis, glutamine (+ PRPP) => UMP (module M00051, partly present)
1. L-Glutamine => Carbamoyl phosphate. 2 ATP + L-Glutamine + HCO3- + H2O <=> 2 ADP + Orthophosphate + L-Glutamate + Carbamoyl phosphate (R00575, EC 6.3.5.5). Catalysed by carbamoyl-phosphate synthase large subunit: U471_15730.
2. Carbamoyl phosphate => N-Carbamoyl-L-aspartate. Carbamoyl phosphate + L-Aspartate <=> Orthophosphate + N-Carbamoyl-L-aspartate (R01397, EC 2.1.3.2). Catalysed by aspartate carbamoyltransferase catalytic subunit: U471_15700.
3. N-Carbamoyl-L-aspartate => (S)-Dihydroorotate. (S)-Dihydroorotate + H2O <=> N-Carbamoyl-L-aspartate (R01993, EC 3.5.2.3). Catalysed by dihydroorotase: U471_15710.
4. (S)-Dihydroorotate => Orotate. (S)-Dihydroorotate + NAD+ <=> Orotate + H+ + NADH (R01869, EC 1.3.1.14). Catalysed by dihydroorotate dehydrogenase electron transfer subunit: U471_15740; dihydroorotate dehydrogenase (NAD+) catalytic subunit: U471_15750.
5. Orotate + 5-Phospho-alpha-D-ribose 1-diphosphate => Orotidine 5'-phosphate. Orotidine 5'-phosphate + Diphosphate <=> Orotate + 5-Phospho-alpha-D-ribose 1-diphosphate (R01870, EC 2.4.2.10). Catalysed by orotate phosphoribosyltransferase: U471_15770.
6. Orotidine 5'-phosphate => UMP. Orotidine 5'-phosphate <=> UMP + CO2 (R00965, EC 4.1.1.23). Catalysed by orotidine-5'-phosphate decarboxylase: U471_15760.

C1-unit interconversion, prokaryotes (module M00140, partly present)
1. Tetrahydrofolate => 5,10-Methylenetetrahydrofolate. 5,10-Methylenetetrahydrofolate + Glycine + H2O <=> Tetrahydrofolate + L-Serine (R00945, EC 2.1.2.1). Catalysed by glycine hydroxymethyltransferase: U471_35500.
2. 5,10-Methylenetetrahydrofolate <=> 5,10-Methenyltetrahydrofolate. 5,10-Methylenetetrahydrofolate + NADP+ <=> 5,10-Methenyltetrahydrofolate + NADPH (R01220, EC 1.5.1.5). Catalysed by methylenetetrahydrofolate dehydrogenase (NADP+) / methenyltetrahydrofolate cyclohydrolase: U471_23420.
3. 5,10-Methenyltetrahydrofolate <=> 10-Formyltetrahydrofolate. 5,10-Methenyltetrahydrofolate + H2O <=> 10-Formyltetrahydrofolate + H+ (R01655, EC 3.5.4.9). Catalysed by methylenetetrahydrofolate dehydrogenase (NADP+) / methenyltetrahydrofolate cyclohydrolase: U471_23420.
4. 10-Formyltetrahydrofolate => Tetrahydrofolate. Reaction R00943.

Further reactions
- 4-Hydroxy-3-polyprenylbenzoate => 2-Polyprenylphenol. 2-Polyprenylphenol + CO2 <=> 4-Hydroxy-3-polyprenylbenzoate (R04985, EC 4.1.1.98). Catalysed by flavin prenyltransferase: U471_03410.
- 2-Methoxy-6-all-trans-polyprenyl-1,4-benzoquinol => 5-Methoxy-2-methyl-3-(all-trans-polyprenyl)benzene-1,4-diol. S-Adenosyl-L-methionine + 2-Methoxy-6-all-trans-polyprenyl-1,4-benzoquinol <=> S-Adenosyl-L-homocysteine + 5-Methoxy-2-methyl-3-(all-trans-polyprenyl)benzene-1,4-diol (R09737, EC 2.1.1.201). Catalysed by demethylmenaquinone methyltransferase / 2-methoxy-6-polyprenyl-1,4-benzoquinol methylase: U471_21570.
- Cob(II)yrinate a,c diamide => Adenosyl cobyrinate a,c diamide. 2 ATP + 2 Cob(II)yrinate a,c diamide + [Reduced NADPH---hemoprotein reductase] <=> 2 Triphosphate + 2 Adenosyl cobyrinate a,c diamide + [Oxidized NADPH---hemoprotein reductase] (R12184, EC 2.5.1.17). Catalysed by cob(I)alamin adenosyltransferase: U471_31400.
- D-Fructose 6-phosphate => D-Mannose 6-phosphate. D-Mannose 6-phosphate <=> D-Fructose 6-phosphate (R00772, EC 5.3.1.8). Catalysed by mannose-6-phosphate isomerase: U471_25080, U471_34180, U471_37410.
- D-Glucose 1-phosphate => UDP-glucose. UTP + D-Glucose 1-phosphate <=> Diphosphate + UDP-glucose (R00289, EC 2.7.7.9). Catalysed by UTP--glucose-1-phosphate uridylyltransferase: U471_18860, U471_34090.
- UDP-glucose => UDP-glucuronate. UDP-glucose + H2O + 2 NAD+ <=> UDP-glucuronate + 2 NADH + 2 H+ (R00286, EC 1.1.1.22). Catalysed by UDPglucose 6-dehydrogenase: U471_34000, U471_34790.
- 2-Oxo-3-hydroxy-4-phosphobutanoate <=> O-Phospho-4-hydroxy-L-threonine. O-Phospho-4-hydroxy-L-threonine + 2-Oxoglutarate <=> 2-Oxo-3-hydroxy-4-phosphobutanoate + L-Glutamate (R05085, EC 2.6.1.52). Catalysed by phosphoserine aminotransferase: U471_10180.
- Thiamin monophosphate => Thiamine. Thiamin monophosphate + H2O <=> Thiamine + Orthophosphate (R02135, EC 3.1.3.1). Catalysed by alkaline phosphatase: U471_09490.
- Thiamine => Thiamin diphosphate. ATP + Thiamine <=> AMP + Thiamin diphosphate (R00619, EC 2.7.6.2). Catalysed by thiamine pyrophosphokinase: U471_16030.
- Pimelate => Pimeloyl-CoA. ATP + Pimelate + CoA <=> AMP + Diphosphate + Pimeloyl-CoA (R03209, EC 6.2.1.14). Catalysed by 6-carboxyhexanoate--CoA ligase: U471_18840.
- Long-chain acyl-[acyl-carrier protein] => Pimeloyl-[acyl-carrier protein]. Long-chain acyl-[acyl-carrier protein] + 2 Reduced flavodoxin + 3 Oxygen <=> Pimeloyl-[acyl-carrier protein] + n-Alkanal + 2 Oxidized flavodoxin + 3 H2O (R10123, EC 1.14.14.46). Catalysed by pimeloyl-[acyl-carrier protein] synthase: U471_18790.
- 3-Aminopropanal => beta-Alanine. 3-Aminopropanal + NAD+ + H2O <=> beta-Alanine + NADH + H+ (R00904, EC 1.2.1.3). Catalysed by aldehyde dehydrogenase (NAD+): U471_38490.
- 8-Amino-7-(carboxyamino)nonanoate => Dethiobiotin. 8-Amino-7-(carboxyamino)nonanoate + ATP <=> Dethiobiotin + ADP + Orthophosphate (R12934, EC 6.3.3.3). Catalysed by dethiobiotin synthetase: U471_18810.
- [Lipoyl-carrier protein E2]-N6-octanoyl-L-lysine => Enzyme N6-(dihydrolipoyl)lysine. [Lipoyl-carrier protein E2]-N6-octanoyl-L-lysine + [Fe-S] cluster scaffold protein carrying a [4Fe-4S]2+ cluster + 2 S-Adenosyl-L-methionine + 2 Reduced [2Fe-2S] ferredoxin + 8 H+ <=> Enzyme N6-(dihydrolipoyl)lysine + [Fe-S] cluster scaffold protein + 2 Hydrogen sulfide + 4 Fe2+ + 2 L-Methionine + 2 5'-Deoxyadenosine + 2 Oxidized [2Fe-2S] ferredoxin (R12423, EC 2.8.1.8). Catalysed by lipoyl synthase: U471_30520.
- D-Ribose 5-phosphate + D-Glyceraldehyde 3-phosphate + L-Glutamine => Pyridoxal phosphate. D-Ribose 5-phosphate + D-Glyceraldehyde 3-phosphate + L-Glutamine <=> Pyridoxal phosphate + L-Glutamate + 3 H2O + Orthophosphate (R10089, EC 4.3.3.6). Catalysed by pyridoxal 5'-phosphate synthase pdxS subunit: U471_00110; pyridoxal 5'-phosphate synthase pdxT subunit: U471_00120.
- 4-Amino-4-deoxychorismate => 4-Aminobenzoate. 4-Amino-4-deoxychorismate <=> 4-Aminobenzoate + Pyruvate (R05553, EC 4.1.3.38). Catalysed by 4-amino-4-deoxychorismate lyase: U471_00820.
- Phylloquinone => Phylloquinol. Phylloquinone + NADH + H+ <=> Phylloquinol + NAD+ (R03816, EC 1.6.5.2). Catalysed by NAD(P)H dehydrogenase (quinone): U471_08340; NAD(P)H dehydrogenase (quinone): U471_09100.
- Heme => Heme O. Heme + H2O + trans,trans-Farnesyl diphosphate <=> Heme O + Diphosphate (R07411, EC 2.5.1.141). Catalysed by heme o synthase: U471_08310, U471_15080.
- Heme O => Heme A. Heme O + H2O + 2 Acceptor <=> Heme A + 2 Reduced acceptor (R07412, EC 1.17.99.9). Catalysed by heme a synthase: U471_15070.
- GTP => 7,8-Dihydroneopterin 3'-triphosphate. GTP + H2O <=> 7,8-Dihydroneopterin 3'-triphosphate + Formate (R00424, EC 3.5.4.16). Catalysed by GTP cyclohydrolase IA: U471_21600.
- 7,8-Dihydroneopterin 3'-triphosphate => 6-Pyruvoyltetrahydropterin. 7,8-Dihydroneopterin 3'-triphosphate <=> 6-Pyruvoyltetrahydropterin + Triphosphate (R04286, EC 4.2.3.12). Catalysed by 6-pyruvoyltetrahydropterin/6-carboxytetrahydropterin synthase: U471_13750.
- 4-Methyl-5-(2-phosphooxyethyl)thiazole + 4-Amino-5-hydroxymethyl-2-methylpyrimidine diphosphate => Thiamin monophosphate. 4-Amino-5-hydroxymethyl-2-methylpyrimidine diphosphate + 4-Methyl-5-(2-phosphooxyethyl)thiazole <=> Diphosphate + Thiamin monophosphate (R03223, EC 2.5.1.3). Catalysed by thiamine-phosphate pyrophosphorylase: U471_37000.
- Menaquinone => Menaquinol. Menaquinone + H+ + NADH <=> Menaquinol + NAD+ (R02964, EC 1.6.5.2). Catalysed by NAD(P)H dehydrogenase (quinone): U471_08340; NAD(P)H dehydrogenase (quinone): U471_09100.
- Dihydrofolate <=> Folate. Dihydrofolate + NAD+ <=> Folate + NADH + H+ (R02235, EC 1.5.1.3). Catalysed by dihydrofolate reductase: U471_20570.
- Folate => Tetrahydrofolate. Tetrahydrofolate + 2 NAD+ <=> Folate + 2 NADH + 2 H+ (R00937, EC 1.5.1.3). Catalysed by dihydrofolate reductase: U471_20570.
- Tetrahydrofolate <=> THF-L-glutamate. ATP + Tetrahydrofolate + L-Glutamate <=> ADP + Orthophosphate + THF-L-glutamate (R00942, EC 6.3.2.17). Catalysed by dihydrofolate synthase / folylpolyglutamate synthase: U471_26080.
- Folate => Tetrahydrofolate. Tetrahydrofolate + 2 NADP+ <=> Folate + 2 NADPH + 2 H+ (R00940, EC 1.5.1.3). Catalysed by dihydrofolate reductase: U471_20570.
- Dihydrofolate <=> Folate. Dihydrofolate + NADP+ <=> Folate + NADPH + H+ (R02236, EC 1.5.1.3). Catalysed by dihydrofolate reductase: U471_20570.
- Thiamine => 5-(2-Hydroxyethyl)-4-methylthiazole + 4-Amino-5-hydroxymethyl-2-methylpyrimidine. Thiamine + H2O <=> 4-Amino-5-hydroxymethyl-2-methylpyrimidine + 5-(2-Hydroxyethyl)-4-methylthiazole + H+ (R02133, EC 3.5.99.2). Catalysed by thiaminase (transcriptional activator TenA): U471_11630.
- 5-(2-Hydroxyethyl)-4-methylthiazole => 4-Methyl-5-(2-phosphooxyethyl)thiazole. ATP + 5-(2-Hydroxyethyl)-4-methylthiazole <=> ADP + 4-Methyl-5-(2-phosphooxyethyl)thiazole (R04448, EC 2.7.1.50). Catalysed by hydroxyethylthiazole kinase: U471_37010.
- Enzyme N6-(dihydrolipoyl)lysine <=> Enzyme N6-(lipoyl)lysine. Enzyme N6-(dihydrolipoyl)lysine + NAD+ <=> Enzyme N6-(lipoyl)lysine + NADH + H+ (R07618, EC 1.8.1.4). Catalysed by dihydrolipoyl dehydrogenase: U471_23090.
- Pyridoxal <=> Pyridoxal phosphate. ATP + Pyridoxal <=> ADP + Pyridoxal phosphate (R00174, EC 2.7.1.35). Catalysed by pyridoxine kinase: U471_36720.
- L-Methionine => S-Adenosyl-L-methionine. Orthophosphate + Diphosphate + S-Adenosyl-L-methionine <=> ATP + L-Methionine + H2O (R00177, EC 2.5.1.6). Catalysed by S-adenosylmethionine synthetase: U471_28780.
- Nicotinate => Nicotinate D-ribonucleotide. Nicotinate D-ribonucleotide + Diphosphate + ADP + Orthophosphate <=> Nicotinate + 5-Phospho-alpha-D-ribose 1-diphosphate + ATP + H2O + H+ (R01724, EC 6.3.4.21). Catalysed by nicotinate phosphoribosyltransferase: U471_29870.
- Cob(I)alamin => Cobamide coenzyme. ATP + Cob(I)alamin <=> Triphosphate + Cobamide coenzyme (R01492, EC 2.5.1.17). Catalysed by cob(I)alamin adenosyltransferase: U471_31400.
- Pyridoxine <=> Pyridoxine phosphate. ATP + Pyridoxine <=> ADP + Pyridoxine phosphate (R01909, EC 2.7.1.35). Catalysed by pyridoxine kinase: U471_36720.
- L-Cysteine => [Enzyme]-S-sulfanylcysteine. [Enzyme]-cysteine + L-Cysteine <=> [Enzyme]-S-sulfanylcysteine + L-Alanine (R07460, EC 2.8.1.7). Catalysed by cysteine desulfurase: U471_25550, U471_25890, U471_27580.
- Octanoic acid => [Lipoyl-carrier protein E2]-N6-octanoyl-L-lysine. ATP + Octanoic acid + Lipoyl-carrier protein E2 <=> [Lipoyl-carrier protein E2]-N6-octanoyl-L-lysine + AMP + Diphosphate (R12429, EC 6.3.1.20). Catalysed by lipoate---protein ligase: U471_10380.
- 7,8-Dihydrobiopterin => Tetrahydrobiopterin. Tetrahydrobiopterin + NADP+ <=> 7,8-Dihydrobiopterin + NADPH + H+ (R11765, EC 1.5.1.3). Catalysed by dihydrofolate reductase: U471_20570.
- THF-polyglutamate <=> THF-polyglutamate. ATP + THF-polyglutamate(n) + L-Glutamate <=> ADP + Orthophosphate + THF-polyglutamate(n+1) (R04241, EC 6.3.2.17). Catalysed by dihydrofolate synthase / folylpolyglutamate synthase: U471_26080.

Modules complete in this genome
- Riboflavin biosynthesis, plants and bacteria, GTP => riboflavin/FMN/FAD (M00125)
- Tetrahydrofolate biosynthesis, GTP => THF (M00126)
- Adenine ribonucleotide biosynthesis, IMP => ADP,ATP (M00049)
- Pyrimidine ribonucleotide biosynthesis, UMP => UDP/UTP,CDP/CTP (M00052)
- NAD biosynthesis, aspartate => quinolinate => NAD (M00115)
- Menaquinone biosynthesis, chorismate (+ polyprenyl-PP) => menaquinol (M00116)
- Pantothenate biosynthesis, valine/L-aspartate => pantothenate (M00119)
- Coenzyme A biosynthesis, pantothenate => CoA (M00120)
- Biotin biosynthesis, pimeloyl-ACP/CoA => biotin (M00123)
- Biotin biosynthesis, BioI pathway, long-chain-acyl-ACP => pimeloyl-ACP => biotin (M00573)
- Biotin biosynthesis, BioW pathway, pimelate => pimeloyl-CoA => biotin (M00577)
- Siroheme biosynthesis, glutamyl-tRNA => siroheme (M00846)
- Lipoic acid biosynthesis, animals and bacteria, octanoyl-ACP => dihydrolipoyl-H => dihydrolipoyl-E2 (M00883)
- Molybdenum cofactor biosynthesis, GTP => molybdenum cofactor (M00880)
- Heme biosynthesis, bacteria, glutamyl-tRNA => coproporphyrin III => heme (M00926)
- Pyridoxal phosphate biosynthesis, R5P + glyceraldehyde-3P + glutamine => pyridoxal-P (M00916)
